beta-Alanine metabolism in Methylobacterium radiotolerans
Subsystem of Methylobacterium_SEED_model (roschlec/phdproject), a genome-scale metabolic model of Methylobacterium radiotolerans. It holds 7 reactions and 21 genes.
The model file names no subsystems; reactions are grouped by the subsystem or pathway that their identifiers have in BiGG, VMH, KEGG or MetaCyc, so a group may be only a fragment of its pathway.

- NAD + CoA + 3-Oxopropanoate ⇌ NADH + CO2 + Acetyl-CoA in the cytosol_0. 3 Oxopropanoate NAD plus oxidoreductase decarboxylating CoA acetylating (EC 1.2.1.18, 1.2.1.27), encoded by fig|6666666.295457.peg.3723.
- CoA + 2 H+ + Hydracrylic acid ⇌ H2O + 3-Hydroxypropanoyl-CoA in the cytosol_0. rxn02261 (EC 3.1.2.4), encoded by fig|6666666.295457.peg.3721.
- 3-Hydroxypropanoyl-CoA ⇌ H2O + Acrylyl-CoA in the cytosol_0. 3-Hydroxypropionyl-CoA hydro-lyase (EC 4.2.1.116, 4.2.1.17), encoded by (fig|6666666.295457.peg.721 or fig|6666666.295457.peg.3199 or fig|6666666.295457.peg.5134 or fig|6666666.295457.peg.3766 or fig|6666666.295457.peg.1044 or fig|6666666.295457.peg.1046 or fig|6666666.295457.peg.2857) or fig|6666666.295457.peg.3366.
- beta-Alanyl-CoA ⇌ NH3 + Acrylyl-CoA in the cytosol_0. beta alanyl CoA ammonia lyase acryloyl CoA forming (EC 4.3.1.6), encoded by fig|6666666.295457.peg.4417 or fig|6666666.295457.peg.622.
- L-Alanine + 3-Oxopropanoate ⇌ Pyruvate + beta-Alanine in the cytosol_0. L-Alanine:3-oxopropanoate aminotransferase (EC 2.6.1.18), encoded by fig|6666666.295457.peg.1066 or fig|6666666.295457.peg.839 or fig|6666666.295457.peg.3154.
- NADH + 2 H+ + beta-Alanine ⇌ H2O + NAD + 3-Aminopropanal in the cytosol_0. 3 aminopropanal NAD plus oxidoreductase (EC 1.2.1.-, 1.2.1.19, 1.2.1.3), encoded by fig|6666666.295457.peg.4725 or fig|6666666.295457.peg.3189 or fig|6666666.295457.peg.174 or fig|6666666.295457.peg.4658 or fig|6666666.295457.peg.149.
- ATP + beta-Alanine + Pantoate → PPi + AMP + 2 H+ + PAN in the cytosol_0. Pantoate beta alanine ligase AMP forming (EC 6.3.2.1), encoded by fig|6666666.295457.peg.4015.